C5-Branched dibasic acid metabolism in Persephonella marina (strain DSM 14350 / EX-H1)
Subsystem of Path2Models BMID000000140410, a genome-scale metabolic model of Persephonella marina (strain DSM 14350 / EX-H1). It holds 5 reactions and 8 genes.
The model assigns no subsystems; reactions are grouped by the KEGG pathway of their KEGG reaction, so a group may be only a fragment of its pathway. Arrows are two-way because the pipeline did not curate directions.

- H2O + citraconate(2-) <-> D-erythro-3-methylmalate(2-) in the intracellular. R03898 (EC 4.2.1.35), encoded by PERMA_0505. KEGG R03898.
- NADH(2-) + CO(2) + 2-oxobutanoate <-> D-erythro-3-methylmalate(2-) + NAD(+) in the intracellular. (2R,3S)-3-methylmalate:NAD+ oxidoreductase (EC 1.1.1.85, 1.1.1.n5), encoded by PERMA_0387. KEGG R00994.
- H2O + citraconate(2-) <-> D-citramalate(2-) in the intracellular. (R)-2-Methylmalate hydro-lyase (EC 4.2.1.35), encoded by PERMA_0505. KEGG R03896.
- H(+) + 2 pyruvate <-> CO(2) + 2-acetyllactate in the intracellular. pyruvate:pyruvate acetaldehydetransferase (decarboxylating) (EC 2.2.1.6, 4.1.3.18), encoded by PERMA_0157 or PERMA_0158 or MetaCyc_GIZP_157_MONOMER or MetaCyc_GIZP_158_MONOMER. KEGG R00006, R00226.
- CoA + itaconate(2-) + ATP <-> itaconyl-CoA(5-) + ADP + phosphate in the intracellular. Itaconate:CoA ligase (ADP-forming) (EC 6.2.1.5), encoded by PERMA_1133 or PERMA_1134. KEGG R02404.

Genes: PERMA_0505, PERMA_0387, PERMA_0157, PERMA_0158, MetaCyc_GIZP_157_MONOMER, MetaCyc_GIZP_158_MONOMER, PERMA_1133, PERMA_1134